Alanine and aspartate metabolism in Escherichia coli HM26
Subsystem of AGORA2 Escherichia coli HM26, a genome-scale metabolic model of Escherichia coli HM26, version 2.01. It holds 13 reactions and 23 genes.

1. Alanine Racemase, EC 5.1.1.1
   L-alanine <=> D-alanine  (cytosol)
   Genes: 1308540.3.2661.peg or 1308540.3.3842.peg

2. D-alanine--D-alanine ligase (EC 6.3.2.4)
   2 D-alanine + ATP => ADP + D-Alanyl-D-alanine + H+ + phosphate  (cytosol)

3. D-Amino acid dehydrogenase, EC 1.4.99.1
   D-alanine + FAD + H2O => FADH2 + Ammonium + Pyruvate  (cytosol)
   Genes: WP_001266908.1 or HM26_RS19520

4. N-Acetyl-L-Aspartate Amidohydrolase, EC 3.5.1.15
   N-acetyl-L-aspartate(2-) + H2O => Acetate + L-aspartate  (cytosol)
   Genes: HM26_RS04635

5. Argininosuccinate Synthase, EC 6.3.4.5
   L-aspartate + ATP + L-citrulline => AMP + N(omega)-(L-Arginino)succinate + H+ + Diphosphate  (cytosol)
   Genes: 1308540.3.1760_23.peg

6. Argininosuccinate Lyase, EC 4.3.2.1
   N(omega)-(L-Arginino)succinate <=> L-arginine + Fumarate  (cytosol)
   Genes: 1308540.3.2524_25.peg or 1308540.3.4105_26.peg or 1308540.3.674_26.peg

7. Asparagine Synthase (Glutamine-Hydrolysing), EC 6.3.5.4
   L-aspartate + ATP + L-glutamine + H2O => AMP + L-asparagine + L-glutamate + H+ + Diphosphate  (cytosol)
   Genes: 1308540.3.4168_11.peg

8. L Aspartate ammonia ligase ADP forming
   L-aspartate + ATP + Ammonium <=> ADP + L-asparagine + H+ + phosphate  (cytosol)
   Genes: HM26_RS07980

9. L-Asparagine Amidohydrolase / Cyanoamino Acid Metabolism / Nitrogen Metabolism Ec:3.5.1.1 Ec:3.5.1.38
   L-asparagine + H2O => L-aspartate + Ammonium  (cytosol)
   Genes: 1308540.3.1999_15.peg or 1308540.3.4933_15.peg

10. asparagine synthetase, EC 6.3.1.1
   L-aspartate + ATP + Ammonium => AMP + L-asparagine + H+ + Diphosphate  (cytosol)
   Genes: 1308540.3.2923.peg

11. L-aspartase, EC 4.3.1.1
   L-aspartate => Fumarate + Ammonium  (cytosol)
   Genes: HM26_RS17410 or WP_000069437.1

12. Aspartate Transaminase, EC 2.6.1.1
   2-Oxoglutarate + L-aspartate <=> L-glutamate + Oxaloacetate  (cytosol)
   Genes: 1308540.3.1186.peg or 1308540.3.127.peg or 1308540.3.3042.peg or 1308540.3.4513.peg or 1308540.3.4746.peg

13. threo-3-hydroxy-L-aspartate ammonia-lyase
   threo-3-Hydroxy-L-aspartate <=> Ammonium + Oxaloacetate  (cytosol)
   Genes: WP_000695027.1 or HM26_RS11445

Genes: 1308540.3.2661.peg, 1308540.3.3842.peg, 1308540.3.2524_25.peg, 1308540.3.4105_26.peg, 1308540.3.674_26.peg, 1308540.3.1760_23.peg, 1308540.3.4168_11.peg, 1308540.3.2923.peg, HM26_RS07980, HM26_RS17410, WP_000069437.1, 1308540.3.1186.peg, 1308540.3.127.peg, 1308540.3.3042.peg, 1308540.3.4513.peg, 1308540.3.4746.peg, WP_001266908.1, HM26_RS19520, HM26_RS04635, WP_000695027.1, HM26_RS11445, 1308540.3.1999_15.peg, 1308540.3.4933_15.peg